A KEGG organism pathway
Organism: Sinorhizobium fredii USDA 257 (Prokaryotes > Bacteria > Alphaproteobacteria > Sinorhizobium)
The steps and any description are KEGG's general ones. This genome's genes are matched to them by orthology.

[Genes]
bepC (USDA257_c35530): outer membrane efflux protein BepC [K12340]
USDA257_c21620: type III secretion component, RhcZ '' [K04056]
nolT (USDA257_c21580): nodulation protein NolT [K03222]
USDA257_c21640: putative translocation protein y4yL [K03226]
USDA257_c21650: hypothetical protein [K03227]
rhcT (USDA257_c21660): type III secretion component, RhcT [K03228]
USDA257_c21460: putative translocation protein y4yO [K03229]
USDA257_c21500: putative translocation protein y4yR [K03230]
yscN (USDA257_c21610): putative ATP synthase YscN [K03224; EC 7.4.2.8]
rhcQ (USDA257_c21630): type III secretion system translocation protein, RhcQ [K03225]
USDA257_c21600: putative type III secretion component, YOP proteins translocation protein L [K03223]
secDF1 (USDA257_c01820): protein translocase subunit SecDF [K12257]
secDF2 (USDA257_c35790): protein translocase subunit SecDF [K12257]
USDA257_c34750: hypothetical protein [K03075]
secY (USDA257_c34100): protein translocase subunit SecY [K03076]
yajC (USDA257_c35780): immunogenic membrane protein YajC [K03210]
yidC (USDA257_c00780): membrane protein insertase YidC [K03217]
secA (USDA257_c50360): protein translocase subunit SecA [K03070; EC 7.4.2.8]
ftsY (USDA257_c57600): cell division protein FtsY [K03110]
secB (USDA257_c58650): protein-export protein SecB [K03071]
ffh (USDA257_c57660): signal recognition particle protein Ffh [K03106; EC 3.6.5.4]
tatA1 (USDA257_c35680): Sec-independent protein translocase protein TatA [K03116]
tatB (USDA257_c35690): Sec-independent protein translocase protein TatB [K03117]
tatC (USDA257_c35700): Sec-independent protein translocase protein TatC [K03118]
USDA257_c29170: lytic transglycosylase catalytic [K03194]
virB2 (USDA257_c29180): type IV secretion system protein VirB2 [K03197]
virB3 (USDA257_c29190): type IV secretion system protein VirB3 [K03198]
virB5 (USDA257_c29210): type IV secretion system protein VirB5 [K03200]
virB7 (USDA257_c29240): type IV secretion system protein VirB7 [K03202]
virB9 (USDA257_c29260): type IV secretion system protein VirB9 [K03204]
virB6 (USDA257_c29230): type IV secretion system protein VirB6 [K03201]
virB8 (USDA257_c29250): type IV secretion system protein VirB8 [K03203]
virB10 (USDA257_c29270): type IV secretion system protein VirB10 [K03195]
virB4 (USDA257_c29200): type IV secretion system protein VirB4 [K03199; EC 7.4.2.8]
virB11 (USDA257_c29280): type IV secretion system protein VirB11 [K03196; EC 7.4.2.8]
virD4 (USDA257_c29440): type IV secretion system-coupling protein VirD4 [K03205; EC 7.4.2.8]
USDA257_c28440: hypothetical protein [K11904]
USDA257_c28600: hypothetical protein [K11903]
USDA257_c28550: hypothetical protein [K11906]
USDA257_c28520: hypothetical protein [K11891]
USDA257_c28530: putative conserved membrane protein [K11892]
clpV (USDA257_c28650): protein ClpV [K11907]
USDA257_c28560: hypothetical protein [K11913]

[Compounds on the reference map, across all species]
ATP

Name of this pathway: Bacterial secretion system - Sinorhizobium fredii USDA 257
KEGG pathway sfd03070
Class: Environmental Information Processing > Membrane transport

Gram-negative bacteria secrete a wide range of proteins whose functions include biogenesis of organelles, such as pilli and flagella, nutrient acquisition, virulence, and efflux of drugs and other toxins. Six distinct secretion systems have been shown to mediate protein export through the inner and outer membranes of Gram-negative bacteria. These pathways are highly conserved throughout the Gram-negative bacterial species. In Gram-positive bacteria, secreted proteins are commonly translocated across the single membrane by the Sec pathway or the two-arginine (Tat) pathway.
